EMBL GEMs Massilibacterium senegalense mt8: Alanine and Aspartate Metabolism
Organism: Massilibacterium senegalense mt8
7 reactions and 9 genes.
The model file names no subsystems; reactions are grouped by the subsystem or pathway that their identifiers have in BiGG, VMH, KEGG or MetaCyc, so a group may be only a fragment of its pathway.

1. Alanine racemase (ALAR), EC 5.1.1.1
   L-Alanine <-> D-Alanine  (cytosol)
   Genes: WP_062197255.1

2. L-alanine transaminase (ALATA_L), EC 2.6.1.2
   2-Oxoglutarate + L-Alanine <-> L-Glutamate + Pyruvate  (cytosol)
   Genes: WP_062199470.1 or WP_082418986.1

3. Aspartate transaminase (ASPTA), EC 2.6.1.1
   2-Oxoglutarate + L-Aspartate <-> L-Glutamate + Oxaloacetate  (cytosol)
   Genes: WP_062196879.1 or WP_062198215.1 or WP_082418986.1

4. L-asparaginase (ASNN), EC 3.5.1.38
   L-Asparagine + H2O -> L-Aspartate + Ammonium  (cytosol)
   Genes: WP_062200319.1

5. Asparagine synthase (glutamine-hydrolysing) (ASNS1), EC 6.3.5.4
   L-Aspartate + ATP + L-Glutamine + H2O -> AMP + L-Asparagine + L-Glutamate + H+ + Diphosphate  (cytosol)
   Genes: WP_062199466.1

6. L-aspartate oxidase (ASPO1), EC 1.4.3.2
   L-Aspartate + H2O + O2 -> Hydrogen peroxide + Ammonium + Oxaloacetate  (cytosol)
   Genes: WP_074018174.1

7. L-aspartase (ASPT), EC 4.3.1.1
   L-Aspartate -> Fumarate + Ammonium  (cytosol)
   Genes: WP_062197041.1

Genes: WP_062197255.1, WP_062199470.1, WP_082418986.1, WP_062200319.1, WP_062199466.1, WP_074018174.1, WP_062197041.1, WP_062196879.1, WP_062198215.1